AGORA2 Lactobacillus paracasei subsp paracasei Lpp225: Sphingolipid metabolism
Organism: Lactobacillus paracasei subsp paracasei Lpp225
6 reactions and 7 genes.
Reactions are grouped by the subsystem they have in other AGORA2 strains.

reaction | equation | compartment | EC | gene rule | PMID
N-Acetyl-D-galactosaminyl-(N-acetylneuraminyl)-D-galactosyl-D-glucosylceramide Hydrolase | N-Acetyl-D-galactosaminyl-1,4-beta-N-acetylneuraminyl-2,3-alpha-D- galactosyl-1,4-beta-D-glucosylceramide + H2O <-> N-acetylneuraminate + GA2 | cytoplasm | - | WP_016387870.1 or LPP225_RS08035 or LPP225_RS11410 or LPP225_RS10925 | -
(N-Acetylneuraminyl)-D-galactosyl-D-glucosylceramide hydrolase | beta-D-Galactosyl-1,4-beta-D-glucosylceramide + N-acetylneuraminate <-> alpha-N-acetylneuraminosyl-(2->3)-beta-D-galactosyl-(1->4)-beta-D-glucosylceramide(1-) + H2O | cytoplasm | - | LPP225_RS11410 or LPP225_RS08035 or LPP225_RS10925 or WP_016387870.1 | -
beta-D-Galactosyl-1,4-beta-D-glucosylceramide galactohydrolase | beta-D-Galactosyl-1,4-beta-D-glucosylceramide + H2O <-> D-Galactose + D-glucosyl-N-acylsphingosine | cytoplasm | - | LPP225_RS02950 | -
beta-D-Galactosyl-1,4-beta-D-glucosylceramide galactohydrolase | beta-D-Galactosyl-1,4-beta-D-glucosylceramide + H2O <-> beta D-Galactose + D-glucosyl-N-acylsphingosine | cytoplasm | - | LPP225_RS02950 | -
Sphingomyelin Phosphodiesterase | H2O + sphingomyelin betaine -> choline phosphate(1-) + N-acylsphingosine + H+ | cytoplasm | 3.1.4.12 | LPP225_RS12760 or WP_003565320.1 | -
Sialidase, Cytosol (Neu2) | N-acetylneuraminosyl-D-galactosyl-N-acetyl-D-galactosaminyl-(N-acetylneuraminosyl)-D-galactosyl-D-glucosylceramide dianion + H2O -> N-acetylneuraminate + ganglioside GM1 | cytoplasm | - | WP_016387870.1 or LPP225_RS10925 or LPP225_RS11410 or LPP225_RS08035 | -

Genes: WP_016387870.1, LPP225_RS08035, LPP225_RS11410, LPP225_RS10925, LPP225_RS02950, LPP225_RS12760, WP_003565320.1